One subsystem of AGORA2 Bacillus thuringiensis serovar tochigiensis BGSC 4Y1, a genome-scale metabolic model of Bacillus thuringiensis serovar tochigiensis BGSC 4Y1, version 2.01: 3 reactions and 16 genes.

1. Superoxide Dismutase, EC 1.15.1.1
   2 H+ + 2 superoxide -> Hydrogen peroxide + O2  (cytosol)
   Genes: (BTHUR0001_RS26540 or BTHUR0001_RS20955) or BTHUR0001_RS07025 or BTHUR0001_RS24430

2. hydrogen peroxide reductase (thioredoxin), EC 1.11.1.7
   Hydrogen peroxide + Reduced thioredoxin -> 2 H2O + Oxidized thioredoxin  (cytosol)
   Genes: BTHUR0001_RS06595 or BTHUR0001_RS24755 or BTHUR0001_RS10730 or BTHUR0001_RS01985 or BTHUR0001_RS28055 or BTHUR0001_RS03610 or BTHUR0001_RS10130 or BTHUR0001_RS22430

3. Hydrogen-Peroxide:Hydrogen-Peroxide Oxidoreductase Ec:1.11.1.6
   2 Hydrogen peroxide -> 2 H2O + O2  (cytosol)
   Genes: BTHUR0001_RS05240 or BTHUR0001_RS04025 or BTHUR0001_RS14180 or BTHUR0001_RS14620

Genes: BTHUR0001_RS26540, BTHUR0001_RS20955, BTHUR0001_RS07025, BTHUR0001_RS24430, BTHUR0001_RS06595, BTHUR0001_RS24755, BTHUR0001_RS10730, BTHUR0001_RS01985, BTHUR0001_RS28055, BTHUR0001_RS03610, BTHUR0001_RS10130, BTHUR0001_RS22430, BTHUR0001_RS05240, BTHUR0001_RS04025, BTHUR0001_RS14180, BTHUR0001_RS14620

Subsystem: ROS detoxification